One subsystem of SRR9275130.asm1 (Gibbons-Lab/2021_microbiome_course_data), a genome-scale metabolic model of an organism or community that the file does not name: 6 reactions and 4 genes.
The model file names no subsystems; reactions are grouped by the subsystem or pathway that their identifiers have in BiGG, VMH, KEGG or MetaCyc, so a group may be only a fragment of its pathway.

1. Deamino-NAD+ nucleotidohydrolase, EC 3.6.1.22, 3.6.1.9
   Deamino-NAD+ + H2O => AMP + 2 H+ + Nicotinate D-ribonucleotide  (cytosol)
   Genes: k141_297_8

2. 5'-nucleotidase, EC 3.1.3.-, 3.1.3.5
   H2O + Nicotinate D-ribonucleotide => Nicotinate D-ribonucleoside + Phosphate  (cytosol)
   Genes: k141_222_57

3. Nicotinate-mononucleotide adenylyltransferase, EC 6.3.5.1
   ATP + Deamino-NAD+ + L-Glutamine + H2O => AMP + L-Glutamate + H+ + Nicotinamide adenine dinucleotide + Diphosphate  (cytosol)
   Genes: k141_103_12

4. Nicotinamide ribonucleotide phosphohydrolase, EC 3.1.3.-, 3.1.3.5
   H2O + NMN => Phosphate + N Ribosylnicotinamide  (cytosol)
   Genes: k141_222_57

5. Purine nucleoside phosphorylase, EC 2.4.2.1
   Phosphate + N Ribosylnicotinamide <=> H+ + Nicotinamide + Alpha-D-Ribose 1-phosphate  (cytosol)
   Genes: k141_73_6

6. Nucleotide phosphatase, EC 2.4.2.1
   H+ + Nicotinate + Alpha-D-Ribose 1-phosphate => Nicotinate D-ribonucleoside + Phosphate  (cytosol)
   Genes: k141_73_6

Subsystem: NAD Metabolism